One subsystem of AGORA 1.03 Schlesneria paludicola DSM 18645, a genome-scale metabolic model of Schlesneria paludicola DSM 18645: 20 reactions and 40 genes.

1. aspartate kinase, irreversible
   L-aspartate(1-) + ATP -> 4-Phospho-L-aspartate + ADP  (cytosol)
   Genes: 1123242.3.peg.2018

2. aspartate-semialdehyde dehydrogenase, EC 1.2.1.11
   L-Aspartate 4-semialdehyde + NADP+ + phosphate <-> 4-Phospho-L-aspartate + H+ + NADPH  (cytosol)
   Genes: 1123242.3.peg.3458

3. Choline sulfate sulfohydrolase, EC 3.1.6.6
   Choline sulfate + H2O -> Choline + H+ + sulfate  (cytosol)
   Genes: g.24393.CDS.7527 or g.24393.CDS.7132 or g.24393.CDS.7743 or g.24393.CDS.2389 or g.24393.CDS.5924 or g.24393.CDS.6563

4. choline dehydrogenase, EC 1.1.1, 1.1.1.1
   Choline + NAD+ -> betaine aldehyde + H+ + NADH  (cytosol)
   Genes: g.24393.CDS.4818 or g.24393.CDS.4689 or g.24393.CDS.6897 or g.24393.CDS.988 or g.24393.CDS.431 or g.24393.CDS.4151

5. homoserine dehydrogenase (NADH)
   L-homoserine + NAD+ <-> L-Aspartate 4-semialdehyde + H+ + NADH  (cytosol)
   Genes: 1123242.3.peg.2770

6. homoserine dehydrogenase (NADPH), EC 1.1.1.3
   L-homoserine + NADP+ <-> L-Aspartate 4-semialdehyde + H+ + NADPH  (cytosol)
   Genes: 1123242.3.peg.2770

7. homoserine kinase, EC 2.7.1.39
   ATP + L-homoserine -> ADP + H+ + O-phosphonato-L-homoserine(2-)  (cytosol)

8. Threonine Synthase, EC 4.2.3.1
   H2O + O-phosphonato-L-homoserine(2-) -> phosphate + L-threonine  (cytosol)
   Genes: 1123242.3.peg.2706 or 1123242.3.peg.3955

9. Threonine Aldolase
   L-threonine <-> acetaldehyde + Glycine  (cytosol)
   Genes: 1123242.3.peg.2631

10. glycine-cleavage complex, EC 1.4.4.2
   Glycine + H+ + Lipoylprotein -> S-Aminomethyldihydrolipoylprotein + CO2  (cytosol)
   Genes: g.24393.CDS.4733 or g.24393.CDS.7390

11. glycine cleavage complex, EC 2.1.2.10
   S-Aminomethyldihydrolipoylprotein + 5,6,7,8-Tetrahydrofolate -> Dihydrolipolprotein + 5,10-Methylenetetrahydrofolate + Ammonium  (cytosol)
   Genes: ((g.24393.CDS.7128 or g.24393.CDS.3297) and g.24393.CDS.4320) or g.24393.CDS.4422

12. glycine-cleavage complex, EC 1.8.1.4
   Dihydrolipolprotein + NAD+ -> H+ + Lipoylprotein + NADH  (cytosol)
   Genes: (unknown gene and (g.24393.CDS.7128 or g.24393.CDS.3297)) or (g.24393.CDS.7390 and (g.24393.CDS.3297 or g.24393.CDS.7128) and g.24393.CDS.4733)

13. glycine C-acetyltransferase, EC 2.3.1.29, 2.3.1.37
   Acetyl-CoA + Glycine <-> L-2-amino-3-oxobutanoic acid + CoA  (cytosol)
   Genes: 1123242.3.peg.6604

14. L-threonine dehydrogenase, EC 1.1.1.103
   NAD+ + L-threonine -> L-2-amino-3-oxobutanoic acid + H+ + NADH  (cytosol)
   Genes: 1123242.3.peg.137

15. L-Threonine Deaminase, EC 4.3.1.19
   L-threonine -> 2-Oxobutanoate + Ammonium  (cytosol)
   Genes: 1123242.3.peg.1237 or 1123242.3.peg.15 or 1123242.3.peg.1621

16. 3-Phospho-D-glycerateNAD+ 2-oxidoreductase
   3-Phospho-D-glycerate + NAD+ <-> 3-phosphonatooxypyruvate(3-) + H+ + NADH  (cytosol)
   Genes: 1123242.3.peg.1596 or 1123242.3.peg.2403 or 1123242.3.peg.288 or 1123242.3.peg.4711 or 1123242.3.peg.5423 or 1123242.3.peg.7623 or 1123242.3.peg.7657 or 1123242.3.peg.8091

17. Phosphoserine Transaminase, EC 2.6.1.52
   3-phosphonatooxypyruvate(3-) + L-glutamate(1-) -> 2-Oxoglutarate + O-Phospho-L-serine  (cytosol)
   Genes: 1123242.3.peg.1130

18. Phosphoserine Phosphatase (L-Serine), EC 3.1.3.3
   H2O + O-Phospho-L-serine -> phosphate + L-serine  (cytosol)

19. glycine hydroxymethyltransferase
   L-serine + 5,6,7,8-Tetrahydrofolate -> Glycine + H2O + 5,10-Methylenetetrahydrofolate  (cytosol)
   Genes: 1123242.3.peg.6221

20. serine-pyruvate aminotransferase, EC 2.6.1.51
   pyruvate + L-serine <-> L-alanine + 3-hydroxypyruvate  (cytosol)
   Genes: g.24393.CDS.6670 and g.24393.CDS.6670

Subsystem: Glycine, serine, alanine, and threonine metabolism